NT5023 (franciscozorrilla/melanie_screen_GEMs): Nucleotide Metabolism
Organism: an organism or community that the file does not name
3 reactions and 3 genes.
The model file names no subsystems; reactions are grouped by the subsystem or pathway that their identifiers have in BiGG, VMH, KEGG or MetaCyc, so a group may be only a fragment of its pathway.

- AMP + Inorganic triphosphate <-> ADP + Diphosphate in the cytosol. Adenylate kinase (Inorganic triphosphate) (EC 2.7.4.3), encoded by LR134354_1_2274.
- ATP + Ammonium + UTP -> ADP + CTP + 2 H+ + Phosphate in the cytosol. CTP synthase  NH3 (EC 6.3.4.2), encoded by LR134354_1_1645.
- H+ + H2O + 5-Methylcytosine <-> Ammonium + Thymine in the cytosol. 5-Methylcytosine aminohydrolase (EC 3.5.4.1), encoded by LR134354_1_2523.